One subsystem of model_modified (SysBioChalmers/EnzymeConstrained_humanModels), a genome-scale metabolic model of Homo sapiens: 62 reactions and 30 genes.

- benzo[a]pyrene + H+ + NADPH + O2 -> benzo[a]pyrene-9,10-oxide + H2O + NADP+ in the cytosol. HMR_6992 (EC 1.14.14.1), encoded by CYP1B1 or CYP3A7-CYP3A51P.
- benzo[a]pyrene-9,10-oxide -> 9-hydroxybenzo[a]pyrene in the cytosol. HMR_6997, no gene assigned.
- 9-hydroxybenzo[a]pyrene + H+ + NADPH + O2 -> 9-hydroxybenzo[a]pyrene-4,5-oxide + H2O + NADP+ in the cytosol. HMR_7000 (EC 1.14.14.1), encoded by CYP1B1 or CYP3A7-CYP3A51P.
- benzo[a]pyrene + H+ + NADPH + O2 -> benzo[a]pyrene-7,8-oxide + H2O + NADP+ in the cytosol. HMR_6993 (EC 1.14.14.1), encoded by CYP1B1 or CYP3A7-CYP3A51P.
- benzo[a]pyrene-7,8-oxide + H2O <-> benzo[a]pyrene-7,8-diol in the cytosol. HMR_6996 (EC 3.3.2.9), encoded by EPHX1.
- benzo[a]pyrene-7,8-diol + GSH + H+ -> 7,8-dihydro-7-hydroxy-8-S-glutathionyl-benzo[a]pyrene + H2O in the cytosol. HMR_6998 (EC 2.5.1.18), encoded by GSTP1 or GSTM3 or MGST3 or GSTO1 or GSTM4 or GSTK1.
- benzo[a]pyrene-7,8-diol + H+ + NADPH + O2 -> benzo[a]pyrene-7,8-dihydrodiol-9,10-oxide + H2O + NADP+ in the cytosol. HMR_6999 (EC 1.14.14.1), encoded by CYP1B1 or CYP3A7-CYP3A51P.
- benzo[a]pyrene + H+ + NADPH + O2 -> benzo[a]pyrene-4,5-oxide + H2O + NADP+ in the cytosol. HMR_6994 (EC 1.14.14.1), encoded by CYP1B1 or CYP3A7-CYP3A51P.
- 4,5-dihydro-4-hydroxy-5-S-glutathionyl-benzo[a]pyrene <-> benzo[a]pyrene-4,5-oxide + GSH + H+ in the cytosol. HMR_6995 (EC 2.5.1.18), encoded by GSTP1 or GSTM3 or MGST3 or GSTO1 or GSTM4 or GSTK1.
- (1R,2S)-naphthalene 1,2-oxide + GSH -> (1R)-hydroxy-(2R)-glutathionyl-1,2-dihydronaphthalene + H+ in the cytosol. HMR_7003 (EC 2.5.1.18), encoded by GSTP1 or GSTM3 or MGST3 or GSTO1 or GSTM4 or GSTK1.
- (1S,2R)-naphthalene 1,2-oxide + GSH -> (1S)-hydroxy-(2S)-glutathionyl-1,2-dihydronaphthalene + H+ in the cytosol. HMR_7013 (EC 2.5.1.18), encoded by GSTP1 or GSTM3 or MGST3 or GSTO1 or GSTM4 or GSTK1.
- aflatoxin B1-exo-8,9-epoxide + GSH + H+ -> aflatoxin B1-exo-8,9-epoxide-GSH in the cytosol. HMR_7022 (EC 2.5.1.18), encoded by GSTP1 or GSTM3 or MGST3 or GSTO1 or GSTM4 or GSTK1.
- GSH + trichloroethene -> hydrochloride + S-(1,2-dichlorovinyl)glutathione in the cytosol. HMR_7029 (EC 2.5.1.18), encoded by GSTP1 or GSTM3 or MGST3 or GSTO1 or GSTM4 or GSTK1.
- bromobenzene-3,4-oxide + GSH + H+ -> 3,4-dihydro-3-hydroxy-4-S-glutathionyl bromobenzene in the cytosol. HMR_7041 (EC 2.5.1.18), encoded by GSTP1 or GSTM3 or MGST3 or GSTO1 or GSTM4 or GSTK1.
- bromobenzene-2,3-oxide + GSH + H+ -> 2,3-dihydro-2-S-glutathionyl-3-hydroxy bromobenzene in the cytosol. HMR_7050 (EC 2.5.1.18), encoded by GSTP1 or GSTM3 or MGST3 or GSTO1 or GSTM4 or GSTK1.
- 1-nitronaphthalene-5,6-oxide + GSH + H+ -> 1-nitro-5-hydroxy-6-glutathionyl-5,6-dihydronaphthalene in the cytosol. HMR_7079 (EC 2.5.1.18), encoded by GSTP1 or GSTM3 or MGST3 or GSTO1 or GSTM4 or GSTK1.
- 1-nitronaphthalene-5,6-oxide + GSH + H+ -> 1-nitro-5-glutathionyl-6-hydroxy-5,6-dihydronaphthalene in the cytosol. HMR_7080 (EC 2.5.1.18), encoded by GSTP1 or GSTM3 or MGST3 or GSTO1 or GSTM4 or GSTK1.
- 1-nitronaphthalene-7,8-oxide + GSH + H+ -> 1-nitro-7-hydroxy-8-glutathionyl-7,8-dihydronaphthalene in the cytosol. HMR_7083 (EC 2.5.1.18), encoded by GSTP1 or GSTM3 or MGST3 or GSTO1 or GSTM4 or GSTK1.
- 1-nitronaphthalene-7,8-oxide + GSH + H+ -> 1-nitro-7-glutathionyl-8-hydroxy-7,8-dihydronaphthalene in the cytosol. HMR_7084 (EC 2.5.1.18), encoded by GSTP1 or GSTM3 or MGST3 or GSTO1 or GSTM4 or GSTK1.
- 2,2-dichloroacetaldehyde + GSH + H+ -> S-(2,2-dichloro-1-hydroxy)ethyl glutathione in the cytosol. HMR_7089 (EC 2.5.1.18), encoded by GSTP1 or GSTM3 or MGST3 or GSTO1 or GSTM4 or GSTK1.
- 2-bromoacetaldehyde + GSH -> 2 H+ + hydrobromic acid + S-(formylmethyl)glutathione in the cytosol. HMR_7100 (EC 2.5.1.18), encoded by GSTP1 or GSTM3 or MGST3 or GSTO1 or GSTM4 or GSTK1.
- 1,2-dibromoethane + GSH + H+ -> glutathione episulfonium ion + 2 hydrobromic acid in the cytosol. HMR_7103, encoded by GSTP1 or GSTM3 or MGST3 or GSTO1 or GSTM4 or GSTK1.
- H+ + NADPH + naphthalene + O2 -> (1R,2S)-naphthalene 1,2-oxide + H2O + NADP+ in the cytosol. HMR_7001 (EC 1.14.14.1), encoded by CYP1B1 or CYP3A7-CYP3A51P.
- (1R,2S)-naphthalene 1,2-oxide + H2O -> 1,2-dihydronaphthalene-1,2-diol in the cytosol. HMR_7004 (EC 3.3.2.9), encoded by EPHX1.
- 1,2-dihydronaphthalene-1,2-diol + NADP+ -> H+ + NADPH + naphthalene-1,2-diol in the cytosol. HMR_7005 (EC 1.3.1.20), encoded by AKR1C3.
- H+ + NADPH + naphthalene + O2 -> (1S,2R)-naphthalene 1,2-oxide + H2O + NADP+ in the cytosol. HMR_7002 (EC 1.14.14.1), encoded by CYP1B1 or CYP3A7-CYP3A51P.
- (1S,2R)-naphthalene 1,2-oxide + H2O -> 1,2-dihydronaphthalene-1,2-diol in the cytosol. HMR_7014 (EC 3.3.2.9), encoded by EPHX1.
- aflatoxin B1 + H+ + NADPH + O2 -> aflatoxin Q1 + H2O + NADP+ in the cytosol. HMR_7017 (EC 1.14.14.1), encoded by CYP1B1.
- aflatoxin M1 + H+ + NADPH + O2 <-> aflatoxin M1-8,9-epoxide + H2O + NADP+ in the cytosol. HMR_7019 (EC 1.14.14.1), encoded by CYP1B1.
- aflatoxin B1 + H+ + NADPH + O2 -> aflatoxin B1-exo-8,9-epoxide + H2O + NADP+ in the cytosol. HMR_7021 (EC 1.14.14.1), encoded by CYP1B1 or CYP3A7-CYP3A51P.
- aflatoxin B1-exo-8,9-epoxide + H2O -> aflatoxin B1 diol in the cytosol. HMR_7023 (EC 3.3.2.9), encoded by EPHX1.
- aflatoxin B1 diol -> aflatoxin B1 dialdehyde in the cytosol. HMR_7024, no gene assigned.
- aflatoxin B1 dialdehyde -> 1,2,3,4-tetrahydro-alpha,7-dihydroxy-beta-(hydroxymethyl)-9-methoxy-3,4-dioxocyclopenta[c][1]benzopyran-6-propanal in the cytosol. HMR_7025 (EC 1.1.1.11), encoded by AKR7A2.
- 1,2,3,4-tetrahydro-alpha,7-dihydroxy-beta-(hydroxymethyl)-9-methoxy-3,4-dioxocyclopenta[c][1]benzopyran-6-propanal -> 6-[2,3-dihydroxy-1-(hydroxymethyl)propyl]-1,2-dihydro-7-hydroxy-9-methoxy-cyclopenta[c][1]benzopyran-3,4-dione in the cytosol. HMR_7026 (EC 1.1.1.11), encoded by AKR7A2.
- aflatoxin B1 dialdehyde -> alpha-(1,2-dihydroxyethyl)-1,2,3,4-tetrahydro-7-hydroxy-9-methoxy-3,4-dioxocyclopenta[c][1]benzopyran-6-acetaldehyde in the cytosol. HMR_7027 (EC 1.1.1.11), encoded by AKR7A2.
- alpha-(1,2-dihydroxyethyl)-1,2,3,4-tetrahydro-7-hydroxy-9-methoxy-3,4-dioxocyclopenta[c][1]benzopyran-6-acetaldehyde -> 6-[2,3-dihydroxy-1-(hydroxymethyl)propyl]-1,2-dihydro-7-hydroxy-9-methoxy-cyclopenta[c][1]benzopyran-3,4-dione in the cytosol. HMR_7028 (EC 1.1.1.11), encoded by AKR7A2.
- H+ + NADPH + O2 + trichloroethene -> H2O + NADP+ + TAG epoxide in the cytosol. HMR_7030 (EC 1.14.14.1), encoded by CYP1B1 or CYP3A7-CYP3A51P.
- H+ + NADPH + O2 + trichloroethene -> chloral + H2O + NADP+ in the cytosol. HMR_7033 (EC 1.14.14.1), encoded by CYP1B1 or CYP3A7-CYP3A51P.
- chloral + H2O -> chloral hydrate in the cytosol. HMR_7034, no gene assigned.
- chloral hydrate + NAD+ -> 2 H+ + NADH + trichloroacetate in the cytosol. HMR_7035 (EC 1.2.1.5), encoded by ALDH3B1 or ALDH1A3.
- chloral hydrate + H+ + NADH -> H2O + NAD+ + trichloroethanol in the cytosol. HMR_7038 (EC 1.1.1.1), encoded by ADHFE1 or ADH6 or ADH5.
- H+ + 2 NADPH + 2 O2 + trichloroethanol -> 3 H2O + 2 NADP+ + trichloroacetate in the cytosol. HMR_7036 (EC 1.14.14.1), encoded by CYP1B1 or CYP3A7-CYP3A51P.
- bromobenzene + H+ + NADPH + O2 -> bromobenzene-3,4-oxide + H2O + NADP+ in the cytosol. HMR_7040 (EC 1.14.14.1), encoded by CYP1B1 or CYP3A7-CYP3A51P.
- bromobenzene-3,4-oxide + H2O -> bromobenzene-3,4-dihydrodiol in the cytosol. HMR_7042 (EC 3.3.2.9), encoded by EPHX1.
- bromobenzene + H+ + NADPH + O2 <-> bromobenzene-2,3-oxide + H2O + NADP+ in the cytosol. HMR_7048 (EC 1.14.14.1), encoded by CYP1B1 or CYP3A7-CYP3A51P.
- 7,12-dimethylbenz[a]anthracene + H+ + NADPH + O2 -> 1a,11b-dihydro-4,9-dimethylbenz[a]anthra[3,4-b]oxirene + H2O + NADP+ in the cytosol. HMR_7052 (EC 1.14.14.1), encoded by CYP1B1.
- 1a,11b-dihydro-4,9-dimethylbenz[a]anthra[3,4-b]oxirene + H2O -> trans-3,4-dihydro-3,4-dihydroxy-7,12-dimethylbenz[a]anthracene in the cytosol. HMR_7055 (EC 3.3.2.9), encoded by EPHX1.
- H+ + NADPH + O2 + trans-3,4-dihydro-3,4-dihydroxy-7,12-dimethylbenz[a]anthracene -> (1aalpha,2beta,3alpha,11calpha)-1a,2,3,11c-tetrahydro-6,11-dimethylbenzo[6,7]phenanthro[3,4-b]oxirene-2,3-diol + H2O + NADP+ in the cytosol. HMR_7056 (EC 1.14.14.1), encoded by CYP1B1 or CYP3A7-CYP3A51P.
- 7,12-dimethylbenz[a]anthracene + H+ + NADPH + O2 -> 7-hydroxymethyl-12-methylbenz[a]anthracene + H2O + NADP+ in the cytosol. HMR_7053 (EC 1.14.14.1), encoded by CYP1B1.
- 7,12-dimethylbenz[a]anthracene + H+ + NADPH + O2 -> 7,12-dimethylbenz[a]anthracene 5,6-oxide + H2O + NADP+ in the cytosol. HMR_7054 (EC 1.14.14.1), encoded by CYP1B1 or CYP3A7-CYP3A51P.
- 7,12-dimethylbenz[a]anthracene 5,6-oxide + H2O -> trans-5,6-dihydro-5,6-dihydroxy-7,12-dimethylbenz[a]anthracene in the cytosol. HMR_7058 (EC 3.3.2.9), encoded by EPHX1.
- 4-(n-nitrosomethylamino)-1-(3-pyridyl)-1-butanone + H+ + NADPH -> 4-(methylnitrosamino)-1-(3-pyridyl)-1-butanol + NADP+ in the cytosol. HMR_7059 (EC 1.1.1.146, 1.1.1.184, 1.3.1.20), encoded by CBR1 or CBR3 or AKR1C3.
- 4-(n-nitrosomethylamino)-1-(3-pyridyl)-1-butanone + H+ + NADPH + O2 -> 4-[(hydroxymethyl)nitrosoamino]-1-(3-pyridinyl)-1-butanone + H2O + NADP+ in the cytosol. HMR_7060 (EC 1.14.14.1), encoded by CYP1B1 or CYP3A7-CYP3A51P.
- 1-nitronaphthalene + 2 H+ + NADPH + O2 -> 1-nitronaphthalene-5,6-oxide + H2O + NADP+ in the cytosol. HMR_7078 (EC 1.14.14.1), encoded by CYP1B1 or CYP3A7-CYP3A51P.
- 1-nitronaphthalene-5,6-oxide + H2O -> 1-nitro-5,6-dihydroxy-dihydronaphthalene in the cytosol. HMR_7081 (EC 3.3.2.9), encoded by EPHX1.
- 1-nitronaphthalene + 2 H+ + NADPH + O2 -> 1-nitronaphthalene-7,8-oxide + H2O + NADP+ in the cytosol. HMR_7082 (EC 1.14.14.1), encoded by CYP1B1 or CYP3A7-CYP3A51P.
- 1,1-dichloroethylene + H+ + NADPH + O2 -> 2,2-dichloroacetaldehyde + H2O + NADP+ in the cytosol. HMR_7088 (EC 1.14.14.1), encoded by CYP1B1 or CYP3A7-CYP3A51P.
- 1,2-dibromoethane + NADPH + O2 -> 2-bromoacetaldehyde + H2O + hydrobromic acid + NADP+ in the cytosol. HMR_7099 (EC 1.14.14.1), encoded by CYP2E1.
- PAPS + PNP -> 4-nitrophenyl-sulfate + H+ + PAP in the cytosol. HMR_7688 (EC 2.8.2.1), encoded by SULT1A1 or SULT1A2 or SULT1A4 or SULT1A3.
- H2O + hypochlorite <-> chloride + H+ + H2O2 in the cytosol. HMR_6535 (EC 1.11.1.7), encoded by PRDX6 or PXDN. PMID 10753880.
- H+ + hypochlorite + nitrite <-> H2O + nitryl-chloride in the cytosol. HMR_6536 (EC 1.11.1.7), encoded by PRDX6 or PXDN. PMID 9450756.
- 4-nitrophenyl-phosphate + H2O -> Pi + PNP in the extracellular. HMR_9569 (EC 3.1.3.1, 3.1.3.2, 3.1.3.41), encoded by ALDH3B1 or ACP2 or ACP1 or PXYLP1 or ALPL or ACP6 or ALDH1A3. PMID 11797369, 1730777, 388794.

Genes: CYP1B1, CYP3A7-CYP3A51P, GSTP1, GSTM3, MGST3, GSTO1, GSTM4, GSTK1, EPHX1, AKR1C3, AKR7A2, ALDH3B1, ALDH1A3, ADHFE1, ADH6, ADH5, CBR1, CBR3, CYP2E1, SULT1A1, SULT1A2, SULT1A4, SULT1A3, PRDX6, PXDN, ACP2, ACP1, PXYLP1, ALPL, ACP6

Subsystem: Metabolism of xenobiotics by cytochrome P450